Glycerophospholipid metabolism in Clostridioides difficile BJ08
Subsystem of 1224745.3 (emmamglass/PATHGENN), a genome-scale metabolic model of Clostridioides difficile BJ08. It holds 13 reactions and 21 genes.
The model file names no subsystems; reactions are grouped by the subsystem or pathway that their identifiers have in BiGG, VMH, KEGG or MetaCyc, so a group may be only a fragment of its pathway.
Gene identifiers with a prefix, such as lbj:LBJ_1632, appear to be sequence matches in KEGG and can belong to other species.

reaction | equation | compartment | EC | gene rule | PMID
rxn06090_c: Phsophatidyl-L-serine carboxy-lyase | ps_BS + H+ <=> Phosphatidylethanolamine + CO2 | cytosol | 4.1.1.65 | lbj:LBJ_1632 or lbl:LBL_1850 | -
rxn06086_c: Phosphatidylethanolamine phosphatidohydrolase | H2O + Phosphatidylethanolamine <=> H+ + Aminoethanol + 1,2-diacyl-sn-glycerol 3-phosphate | cytosol | 3.1.4.4 | dex:HWD60_04795 | -
rxn00539_c: Ethanolamine Ammonia-Lyase (Acetaldehyde-Forming) | Aminoethanol => NH3 + Acetaldehyde | cytosol | 4.3.1.7 | cdf:CD630_19140 or cdc:CD196_1787 or cdf:CD630_19130 | -
rxn05963_c: Phosphatidylcholine phosphatidohydrolase | Lecithin + H2O <=> H+ + Choline + 1,2-diacyl-sn-glycerol 3-phosphate | cytosol | 3.1.4.4 | dex:HWD60_04795 | -
rxn06043_c: CTP:phosphatidate cytidyltransferase | CTP + 1,2-diacyl-sn-glycerol 3-phosphate <=> CDP-diacylglycerol + PPi | cytosol | 2.7.7.41 | cdf:CD630_21350 | -
rxn06081_c: Cdp-Diacylglycerol:Phosphatidylglycerol 3-Phosphatidyltransferase | CDP-diacylglycerol + Phosphatidylglycerol <=> Cardiolipin + CMP + H+ | cytosol | 2.7.8.- | cdc:CD196_0441 | -
rxn07267_c: cardiolipin synthase | 2 Phosphatidylglycerol <=> Glycerol + Cardiolipin | cytosol | 2.7.8.- | caba:SBC2_45820 or cdf:CD630_34040 or cdc:CD196_0205 or anr:Ana3638_18280 or xph:XppCFBP6546_13635 | -
rxn06045_c: CDPdiacylglycerol:sn-glycerol-3-phosphate 3-phosphatidyltransferase | Glycerol-3-phosphate + CDP-diacylglycerol <=> CMP + H+ + Phosphatidylglycerophosphate | cytosol | 2.7.8.5 | cdf:CD630_13270 or hru:Halru_2656 | -
rxn06080_c: Phosphatidylglycerophosphate phosphohydrolase | Phosphatidylglycerophosphate + H2O <=> Phosphate + Phosphatidylglycerol | cytosol | 3.1.3.27 | pib:BBD41_25135 | -
rxn29959_c: Glycerophosphodiester phosphodiesterase (Glycerophosphoethanolamine) | Glycerophosphoethanolamine + H2O => Glycerol-3-phosphate + Aminoethanol + H+ | cytosol | 3.1.4.2, 3.1.4.46 | cdf:CD630_16660 or cdf:CD630_14020 or bcf:bcf_13095 or mana:MAMMFC1_04217 | -
rxn37873_c: 1.1.1.8-RXN | NAD + Glycerol-3-phosphate <=> NADH + H+ + Glycerone-phosphate | cytosol | 1.1.1.8, 1.1.1.94 | pdc:CDIF630_02884 | -
rxn31786_c: Glycerol-3-Phosphate Dehydrogenase (Nad(P)+)-(Nadp) | NADP + Glycerol-3-phosphate <=> NADPH + H+ + Glycerone-phosphate | cytosol | 1.1.1.94 | pdc:CDIF630_02884 | -
rxn33398_c: Sn-Glycero-3-Phosphocholine Glycerophosphohydrolase | Glycerophosphocholine + H2O => Choline + H+ + Glycerol-3-phosphate | cytosol | 3.1.4.2, 3.1.4.46 | cdf:CD630_16660 or cdf:CD630_14020 or bcf:bcf_13095 or mana:MAMMFC1_04217 | -